Transport, Outer Membrane Porin in an organism or community that the file does not name
Subsystem of Annotated_Hydrocow_Kbase (AzizBenA/iABA974_SoF1_GEM), a genome-scale metabolic model of an organism or community that the file does not name. It holds 3 reactions and 3 genes.
The model file names no subsystems; reactions are grouped by the subsystem or pathway that their identifiers have in BiGG, VMH, KEGG or MetaCyc, so a group may be only a fragment of its pathway.

reaction | equation | compartment | EC | gene rule | PMID
Potassium uptake | K+ [cytosol] → K+ [extracellular space] | several | 1.A.1.-.- | Annotated_genome.CDS.475 and Annotated_genome.CDS.301 and Annotated_genome.CDS.303 | -
hydrogen transport via diffusion (extracellular to periplasm) | H2 [cytosol] ⇌ H2 [extracellular space] | several | - | - | -
thiosulfate transport via diffusion (extracellular to periplasm) | H2S2O3 [cytosol] ⇌ H2S2O3 [extracellular space] | several | - | - | -

Genes: Annotated_genome.CDS.475, Annotated_genome.CDS.301, Annotated_genome.CDS.303